Metabolic pathways - Escherichia sp. E4742 (part 1 of 10)
KEGG pathway esz01100
Organism: Escherichia sp. E4742 (Prokaryotes > Bacteria > Enterobacteria > Escherichia)
Derived from the reference map by orthology, which does not show that the pathway is active here.
Class: Pathway map

## Fatty acid biosynthesis, elongation (module M00083, complete in this genome)
1. Acetyl-[acyl-carrier protein] + Malonyl-[acyl-carrier protein] <=> Acetoacetyl-[acp]. Acetyl-[acyl-carrier protein] + Malonyl-[acyl-carrier protein] <=> Acetoacetyl-[acp] + CO2 + Acyl-carrier protein (R04355, EC 2.3.1.179, 2.3.1.41). Catalysed by 3-oxoacyl-[acyl-carrier-protein] synthase I: fabB (FEM44_01795), FEM44_08420; 3-oxoacyl-[acyl-carrier-protein] synthase II: FEM44_08435, fabF (FEM44_20300).
2. Acetoacetyl-[acp] <=> (3R)-3-Hydroxybutanoyl-[acyl-carrier protein]. (3R)-3-Hydroxybutanoyl-[acyl-carrier protein] + NADP+ <=> Acetoacetyl-[acp] + NADPH + H+ (R04533, EC 1.1.1.100). Catalysed by 3-oxoacyl-[acyl-carrier protein] reductase: fabG (FEM44_08430), fabG (FEM44_20290).
3. (3R)-3-Hydroxybutanoyl-[acyl-carrier protein] <=> But-2-enoyl-[acyl-carrier protein]. (3R)-3-Hydroxybutanoyl-[acyl-carrier protein] <=> But-2-enoyl-[acyl-carrier protein] + H2O (R04428, EC 4.2.1.59). Catalysed by 3-hydroxyacyl-[acyl-carrier protein] dehydratase / trans-2-decenoyl-[acyl-carrier protein] isomerase: fabA (FEM44_19345); 3-hydroxyacyl-[acyl-carrier-protein] dehydratase: fabZ (FEM44_15380).
4. But-2-enoyl-[acyl-carrier protein] <=> Butyryl-[acp]. Butyryl-[acp] + NAD+ <=> But-2-enoyl-[acyl-carrier protein] + NADH + H+ (R04429, EC 1.3.1.9). Catalysed by enoyl-[acyl-carrier protein] reductase I: fabI (FEM44_21510). Alternatively: Butyryl-[acp] + NADP+ <=> But-2-enoyl-[acyl-carrier protein] + NADPH + H+ (R04430, EC 1.3.1.10). Catalysed by enoyl-[acyl-carrier protein] reductase I: fabI.
5. Butyryl-[acp] + Malonyl-[acyl-carrier protein] <=> 3-Oxohexanoyl-[acp]. Butyryl-[acp] + Malonyl-[acyl-carrier protein] <=> 3-Oxohexanoyl-[acp] + CO2 + Acyl-carrier protein (R04952, EC 2.3.1.179, 2.3.1.41). Catalysed by 3-oxoacyl-[acyl-carrier-protein] synthase I: fabB, FEM44_08420; 3-oxoacyl-[acyl-carrier-protein] synthase II: FEM44_08435, fabF.
6. 3-Oxohexanoyl-[acp] <=> (3R)-3-Hydroxyhexanoyl-[acyl-carrier protein]. (3R)-3-Hydroxyhexanoyl-[acyl-carrier protein] + NADP+ <=> 3-Oxohexanoyl-[acp] + NADPH + H+ (R04953, EC 1.1.1.100). Catalysed by 3-oxoacyl-[acyl-carrier protein] reductase: fabG.
7. (3R)-3-Hydroxyhexanoyl-[acyl-carrier protein] <=> trans-Hex-2-enoyl-[acp]. (3R)-3-Hydroxyhexanoyl-[acyl-carrier protein] <=> trans-Hex-2-enoyl-[acp] + H2O (R04954, EC 4.2.1.59). Catalysed by 3-hydroxyacyl-[acyl-carrier protein] dehydratase / trans-2-decenoyl-[acyl-carrier protein] isomerase: fabA; 3-hydroxyacyl-[acyl-carrier-protein] dehydratase: fabZ.
8. trans-Hex-2-enoyl-[acp] <=> Hexanoyl-[acp]. Hexanoyl-[acp] + NAD+ <=> trans-Hex-2-enoyl-[acp] + NADH + H+ (R04955, EC 1.3.1.9). Catalysed by enoyl-[acyl-carrier protein] reductase I: fabI. Alternatively: Hexanoyl-[acp] + NADP+ <=> trans-Hex-2-enoyl-[acp] + NADPH + H+ (R04956, EC 1.3.1.10). Catalysed by enoyl-[acyl-carrier protein] reductase I: fabI.
9. Hexanoyl-[acp] + Malonyl-[acyl-carrier protein] <=> 3-Oxooctanoyl-[acp]. Hexanoyl-[acp] + Malonyl-[acyl-carrier protein] <=> 3-Oxooctanoyl-[acp] + CO2 + Acyl-carrier protein (R04957, EC 2.3.1.179, 2.3.1.41). Catalysed by 3-oxoacyl-[acyl-carrier-protein] synthase I: fabB, FEM44_08420; 3-oxoacyl-[acyl-carrier-protein] synthase II: FEM44_08435, fabF.
10. 3-Oxooctanoyl-[acp] <=> (3R)-3-Hydroxyoctanoyl-[acyl-carrier protein]. (3R)-3-Hydroxyoctanoyl-[acyl-carrier protein] + NADP+ <=> 3-Oxooctanoyl-[acp] + NADPH + H+ (R04536, EC 1.1.1.100). Catalysed by 3-oxoacyl-[acyl-carrier protein] reductase: fabG.
11. (3R)-3-Hydroxyoctanoyl-[acyl-carrier protein] <=> trans-Oct-2-enoyl-[acp]. (3R)-3-Hydroxyoctanoyl-[acyl-carrier protein] <=> trans-Oct-2-enoyl-[acp] + H2O (R04537, EC 4.2.1.59). Catalysed by 3-hydroxyacyl-[acyl-carrier protein] dehydratase / trans-2-decenoyl-[acyl-carrier protein] isomerase: fabA; 3-hydroxyacyl-[acyl-carrier-protein] dehydratase: fabZ.
12. trans-Oct-2-enoyl-[acp] <=> Octanoyl-[acp]. Octanoyl-[acp] + NAD+ <=> trans-Oct-2-enoyl-[acp] + NADH + H+ (R04958, EC 1.3.1.9). Catalysed by enoyl-[acyl-carrier protein] reductase I: fabI. Alternatively: Octanoyl-[acp] + NADP+ <=> trans-Oct-2-enoyl-[acp] + NADPH + H+ (R04959, EC 1.3.1.10). Catalysed by enoyl-[acyl-carrier protein] reductase I: fabI.
13. Octanoyl-[acp] + Malonyl-[acyl-carrier protein] <=> 3-Oxodecanoyl-[acp]. Octanoyl-[acp] + Malonyl-[acyl-carrier protein] <=> 3-Oxodecanoyl-[acp] + CO2 + Acyl-carrier protein (R04960, EC 2.3.1.179, 2.3.1.41). Catalysed by 3-oxoacyl-[acyl-carrier-protein] synthase I: fabB, FEM44_08420; 3-oxoacyl-[acyl-carrier-protein] synthase II: FEM44_08435, fabF.
14. 3-Oxodecanoyl-[acp] <=> (3R)-3-Hydroxydecanoyl-[acyl-carrier protein]. (3R)-3-Hydroxydecanoyl-[acyl-carrier protein] + NADP+ <=> 3-Oxodecanoyl-[acp] + NADPH (R04534, EC 1.1.1.100). Catalysed by 3-oxoacyl-[acyl-carrier protein] reductase: fabG.
15. (3R)-3-Hydroxydecanoyl-[acyl-carrier protein] <=> trans-Dec-2-enoyl-[acp]. (3R)-3-Hydroxydecanoyl-[acyl-carrier protein] <=> trans-Dec-2-enoyl-[acp] + H2O (R04535, EC 4.2.1.59). Catalysed by 3-hydroxyacyl-[acyl-carrier protein] dehydratase / trans-2-decenoyl-[acyl-carrier protein] isomerase: fabA; 3-hydroxyacyl-[acyl-carrier-protein] dehydratase: fabZ.
16. trans-Dec-2-enoyl-[acp] <=> Decanoyl-[acp]. Decanoyl-[acp] + NAD+ <=> trans-Dec-2-enoyl-[acp] + NADH + H+ (R04961, EC 1.3.1.9). Catalysed by enoyl-[acyl-carrier protein] reductase I: fabI. Alternatively: Decanoyl-[acp] + NADP+ <=> trans-Dec-2-enoyl-[acp] + NADPH + H+ (R04962, EC 1.3.1.10). Catalysed by enoyl-[acyl-carrier protein] reductase I: fabI.
17. Decanoyl-[acp] + Malonyl-[acyl-carrier protein] <=> 3-Oxododecanoyl-[acp]. Decanoyl-[acp] + Malonyl-[acyl-carrier protein] <=> 3-Oxododecanoyl-[acp] + CO2 + Acyl-carrier protein (R04963, EC 2.3.1.179, 2.3.1.41). Catalysed by 3-oxoacyl-[acyl-carrier-protein] synthase I: fabB, FEM44_08420; 3-oxoacyl-[acyl-carrier-protein] synthase II: FEM44_08435, fabF.
18. 3-Oxododecanoyl-[acp] <=> (3R)-3-Hydroxydodecanoyl-[acyl-carrier protein]. (3R)-3-Hydroxydodecanoyl-[acyl-carrier protein] + NADP+ <=> 3-Oxododecanoyl-[acp] + NADPH + H+ (R04964, EC 1.1.1.100). Catalysed by 3-oxoacyl-[acyl-carrier protein] reductase: fabG.
19. (3R)-3-Hydroxydodecanoyl-[acyl-carrier protein] <=> trans-Dodec-2-enoyl-[acp]. (3R)-3-Hydroxydodecanoyl-[acyl-carrier protein] <=> trans-Dodec-2-enoyl-[acp] + H2O (R04965, EC 4.2.1.59). Catalysed by 3-hydroxyacyl-[acyl-carrier protein] dehydratase / trans-2-decenoyl-[acyl-carrier protein] isomerase: fabA; 3-hydroxyacyl-[acyl-carrier-protein] dehydratase: fabZ.
20. trans-Dodec-2-enoyl-[acp] <=> Dodecanoyl-[acyl-carrier protein]. Dodecanoyl-[acyl-carrier protein] + NAD+ <=> trans-Dodec-2-enoyl-[acp] + NADH + H+ (R04724, EC 1.3.1.9). Catalysed by enoyl-[acyl-carrier protein] reductase I: fabI. Alternatively: Dodecanoyl-[acyl-carrier protein] + NADP+ <=> trans-Dodec-2-enoyl-[acp] + NADPH + H+ (R04725, EC 1.3.1.10). Catalysed by enoyl-[acyl-carrier protein] reductase I: fabI.
21. Dodecanoyl-[acyl-carrier protein] + Malonyl-[acyl-carrier protein] <=> 3-Oxotetradecanoyl-[acp]. Dodecanoyl-[acyl-carrier protein] + Malonyl-[acyl-carrier protein] <=> 3-Oxotetradecanoyl-[acp] + CO2 + Acyl-carrier protein (R04726, EC 2.3.1.179, 2.3.1.41). Catalysed by 3-oxoacyl-[acyl-carrier-protein] synthase I: fabB, FEM44_08420; 3-oxoacyl-[acyl-carrier-protein] synthase II: FEM44_08435, fabF.
22. 3-Oxotetradecanoyl-[acp] <=> (3R)-3-Hydroxytetradecanoyl-[acyl-carrier protein]. (3R)-3-Hydroxytetradecanoyl-[acyl-carrier protein] + NADP+ <=> 3-Oxotetradecanoyl-[acp] + NADPH + H+ (R04566, EC 1.1.1.100). Catalysed by 3-oxoacyl-[acyl-carrier protein] reductase: fabG.
23. (3R)-3-Hydroxytetradecanoyl-[acyl-carrier protein] <=> trans-Tetradec-2-enoyl-[acp]. (3R)-3-Hydroxytetradecanoyl-[acyl-carrier protein] <=> trans-Tetradec-2-enoyl-[acp] + H2O (R04568, EC 4.2.1.59). Catalysed by 3-hydroxyacyl-[acyl-carrier protein] dehydratase / trans-2-decenoyl-[acyl-carrier protein] isomerase: fabA; 3-hydroxyacyl-[acyl-carrier-protein] dehydratase: fabZ.
24. trans-Tetradec-2-enoyl-[acp] <=> Tetradecanoyl-[acp]. Tetradecanoyl-[acp] + NAD+ <=> trans-Tetradec-2-enoyl-[acp] + NADH + H+ (R04966, EC 1.3.1.9). Catalysed by enoyl-[acyl-carrier protein] reductase I: fabI. Alternatively: Tetradecanoyl-[acp] + NADP+ <=> trans-Tetradec-2-enoyl-[acp] + NADPH + H+ (R04967, EC 1.3.1.10). Catalysed by enoyl-[acyl-carrier protein] reductase I: fabI.
25. Tetradecanoyl-[acp] + Malonyl-[acyl-carrier protein] <=> 3-Oxohexadecanoyl-[acp]. Tetradecanoyl-[acp] + Malonyl-[acyl-carrier protein] <=> 3-Oxohexadecanoyl-[acp] + CO2 + Acyl-carrier protein (R04968, EC 2.3.1.179, 2.3.1.41). Catalysed by 3-oxoacyl-[acyl-carrier-protein] synthase I: fabB, FEM44_08420; 3-oxoacyl-[acyl-carrier-protein] synthase II: FEM44_08435, fabF.
26. 3-Oxohexadecanoyl-[acp] <=> (3R)-3-Hydroxypalmitoyl-[acyl-carrier protein]. (3R)-3-Hydroxypalmitoyl-[acyl-carrier protein] + NADP+ <=> 3-Oxohexadecanoyl-[acp] + NADPH + H+ (R04543, EC 1.1.1.100). Catalysed by 3-oxoacyl-[acyl-carrier protein] reductase: fabG.
27. (3R)-3-Hydroxypalmitoyl-[acyl-carrier protein] <=> trans-Hexadec-2-enoyl-[acp]. (3R)-3-Hydroxypalmitoyl-[acyl-carrier protein] <=> trans-Hexadec-2-enoyl-[acp] + H2O (R04544, EC 4.2.1.59). Catalysed by 3-hydroxyacyl-[acyl-carrier protein] dehydratase / trans-2-decenoyl-[acyl-carrier protein] isomerase: fabA; 3-hydroxyacyl-[acyl-carrier-protein] dehydratase: fabZ.
28. trans-Hexadec-2-enoyl-[acp] <=> Hexadecanoyl-[acp]. Hexadecanoyl-[acp] + NAD+ <=> trans-Hexadec-2-enoyl-[acp] + NADH + H+ (R04969, EC 1.3.1.9). Catalysed by enoyl-[acyl-carrier protein] reductase I: fabI. Alternatively: Hexadecanoyl-[acp] + NADP+ <=> trans-Hexadec-2-enoyl-[acp] + NADPH + H+ (R04970, EC 1.3.1.10). Catalysed by enoyl-[acyl-carrier protein] reductase I: fabI.

## beta-Oxidation (module M00087, complete in this genome)
1. Palmitoyl-CoA <=> trans-Hexadec-2-enoyl-CoA. Palmitoyl-CoA + FAD <=> trans-Hexadec-2-enoyl-CoA + FADH2 (R01279, EC 1.3.99.-). Catalysed by acyl-CoA dehydrogenase: FEM44_15735.
2. trans-Hexadec-2-enoyl-CoA <=> (S)-3-Hydroxyhexadecanoyl-CoA. (S)-3-Hydroxyhexadecanoyl-CoA <=> trans-Hexadec-2-enoyl-CoA + H2O (R04738, EC 4.2.1.17). Catalysed by 3-hydroxyacyl-CoA dehydrogenase / enoyl-CoA hydratase / 3-hydroxybutyryl-CoA epimerase: fadJ (FEM44_01880); 3-hydroxyacyl-CoA dehydrogenase / enoyl-CoA hydratase / 3-hydroxybutyryl-CoA epimerase / enoyl-CoA isomerase: fadB (FEM44_09385).
3. (S)-3-Hydroxyhexadecanoyl-CoA <=> 3-Oxopalmitoyl-CoA. (S)-3-Hydroxyhexadecanoyl-CoA + NAD+ <=> 3-Oxopalmitoyl-CoA + NADH + H+ (R04737, EC 1.1.1.35). Catalysed by 3-hydroxyacyl-CoA dehydrogenase / enoyl-CoA hydratase / 3-hydroxybutyryl-CoA epimerase: fadJ; 3-hydroxyacyl-CoA dehydrogenase / enoyl-CoA hydratase / 3-hydroxybutyryl-CoA epimerase / enoyl-CoA isomerase: fadB.
4. 3-Oxopalmitoyl-CoA <=> Tetradecanoyl-CoA + Acetyl-CoA. Tetradecanoyl-CoA + Acetyl-CoA <=> CoA + 3-Oxopalmitoyl-CoA (R03991, EC 2.3.1.16). Catalysed by acetyl-CoA acyltransferase: fadI (FEM44_01885), fadA (FEM44_09390).
5. Tetradecanoyl-CoA <=> trans-Tetradec-2-enoyl-CoA. Tetradecanoyl-CoA + FAD <=> trans-Tetradec-2-enoyl-CoA + FADH2 (R03990, EC 1.3.99.-). Catalysed by acyl-CoA dehydrogenase: FEM44_15735.
6. trans-Tetradec-2-enoyl-CoA <=> (S)-3-Hydroxytetradecanoyl-CoA. (S)-3-Hydroxytetradecanoyl-CoA <=> trans-Tetradec-2-enoyl-CoA + H2O (R04740, EC 4.2.1.17). Catalysed by 3-hydroxyacyl-CoA dehydrogenase / enoyl-CoA hydratase / 3-hydroxybutyryl-CoA epimerase: fadJ; 3-hydroxyacyl-CoA dehydrogenase / enoyl-CoA hydratase / 3-hydroxybutyryl-CoA epimerase / enoyl-CoA isomerase: fadB.
7. (S)-3-Hydroxytetradecanoyl-CoA <=> 3-Oxotetradecanoyl-CoA. (S)-3-Hydroxytetradecanoyl-CoA + NAD+ <=> 3-Oxotetradecanoyl-CoA + NADH (R04739, EC 1.1.1.35). Catalysed by 3-hydroxyacyl-CoA dehydrogenase / enoyl-CoA hydratase / 3-hydroxybutyryl-CoA epimerase: fadJ; 3-hydroxyacyl-CoA dehydrogenase / enoyl-CoA hydratase / 3-hydroxybutyryl-CoA epimerase / enoyl-CoA isomerase: fadB.
8. 3-Oxotetradecanoyl-CoA <=> Lauroyl-CoA + Acetyl-CoA. Lauroyl-CoA + Acetyl-CoA <=> CoA + 3-Oxotetradecanoyl-CoA (R03858, EC 2.3.1.16). Catalysed by acetyl-CoA acyltransferase: fadI, fadA.
9. Lauroyl-CoA <=> 2-trans-Dodecenoyl-CoA. Lauroyl-CoA + FAD <=> 2-trans-Dodecenoyl-CoA + FADH2 (R03857, EC 1.3.99.-). Catalysed by acyl-CoA dehydrogenase: FEM44_15735.
10. 2-trans-Dodecenoyl-CoA <=> (S)-3-Hydroxydodecanoyl-CoA. (S)-3-Hydroxydodecanoyl-CoA <=> 2-trans-Dodecenoyl-CoA + H2O (R04170, EC 4.2.1.17). Catalysed by 3-hydroxyacyl-CoA dehydrogenase / enoyl-CoA hydratase / 3-hydroxybutyryl-CoA epimerase: fadJ; 3-hydroxyacyl-CoA dehydrogenase / enoyl-CoA hydratase / 3-hydroxybutyryl-CoA epimerase / enoyl-CoA isomerase: fadB.
11. (S)-3-Hydroxydodecanoyl-CoA <=> 3-Oxododecanoyl-CoA. (S)-3-Hydroxydodecanoyl-CoA + NAD+ <=> 3-Oxododecanoyl-CoA + NADH + H+ (R04741, EC 1.1.1.35). Catalysed by 3-hydroxyacyl-CoA dehydrogenase / enoyl-CoA hydratase / 3-hydroxybutyryl-CoA epimerase: fadJ; 3-hydroxyacyl-CoA dehydrogenase / enoyl-CoA hydratase / 3-hydroxybutyryl-CoA epimerase / enoyl-CoA isomerase: fadB.
12. 3-Oxododecanoyl-CoA <=> Decanoyl-CoA + Acetyl-CoA. Decanoyl-CoA + Acetyl-CoA <=> CoA + 3-Oxododecanoyl-CoA (R04742, EC 2.3.1.16). Catalysed by acetyl-CoA acyltransferase: fadI, fadA.
13. Decanoyl-CoA <=> trans-Dec-2-enoyl-CoA. Decanoyl-CoA + FAD <=> trans-Dec-2-enoyl-CoA + FADH2 (R04754, EC 1.3.99.-). Catalysed by acyl-CoA dehydrogenase: FEM44_15735.
14. trans-Dec-2-enoyl-CoA <=> (S)-Hydroxydecanoyl-CoA. (S)-Hydroxydecanoyl-CoA <=> trans-Dec-2-enoyl-CoA + H2O (R04744, EC 4.2.1.17). Catalysed by 3-hydroxyacyl-CoA dehydrogenase / enoyl-CoA hydratase / 3-hydroxybutyryl-CoA epimerase: fadJ; 3-hydroxyacyl-CoA dehydrogenase / enoyl-CoA hydratase / 3-hydroxybutyryl-CoA epimerase / enoyl-CoA isomerase: fadB.
15. (S)-Hydroxydecanoyl-CoA <=> 3-Oxodecanoyl-CoA. Reaction R04743. No gene is listed for this step.
16. 3-Oxodecanoyl-CoA <=> Octanoyl-CoA + Acetyl-CoA. Octanoyl-CoA + Acetyl-CoA <=> CoA + 3-Oxodecanoyl-CoA (R03778, EC 2.3.1.16). Catalysed by acetyl-CoA acyltransferase: fadI, fadA.
17. Octanoyl-CoA <=> trans-Oct-2-enoyl-CoA. Octanoyl-CoA + FAD <=> trans-Oct-2-enoyl-CoA + FADH2 (R03777, EC 1.3.99.-). Catalysed by acyl-CoA dehydrogenase: FEM44_15735.
18. trans-Oct-2-enoyl-CoA <=> (S)-3-Hydroxyoctanoyl-CoA. (S)-3-Hydroxyoctanoyl-CoA <=> trans-Oct-2-enoyl-CoA + H2O (R04746, EC 4.2.1.17). Catalysed by 3-hydroxyacyl-CoA dehydrogenase / enoyl-CoA hydratase / 3-hydroxybutyryl-CoA epimerase: fadJ; 3-hydroxyacyl-CoA dehydrogenase / enoyl-CoA hydratase / 3-hydroxybutyryl-CoA epimerase / enoyl-CoA isomerase: fadB.
19. (S)-3-Hydroxyoctanoyl-CoA <=> 3-Oxooctanoyl-CoA. (S)-3-Hydroxyoctanoyl-CoA + NAD+ <=> 3-Oxooctanoyl-CoA + NADH + H+ (R04745, EC 1.1.1.35). Catalysed by 3-hydroxyacyl-CoA dehydrogenase / enoyl-CoA hydratase / 3-hydroxybutyryl-CoA epimerase: fadJ; 3-hydroxyacyl-CoA dehydrogenase / enoyl-CoA hydratase / 3-hydroxybutyryl-CoA epimerase / enoyl-CoA isomerase: fadB.
20. 3-Oxooctanoyl-CoA <=> Hexanoyl-CoA + Acetyl-CoA. Hexanoyl-CoA + Acetyl-CoA <=> CoA + 3-Oxooctanoyl-CoA (R04747, EC 2.3.1.16). Catalysed by acetyl-CoA acyltransferase: fadI, fadA.
21. Hexanoyl-CoA <=> trans-Hex-2-enoyl-CoA. Hexanoyl-CoA + FAD <=> trans-Hex-2-enoyl-CoA + FADH2 (R04751, EC 1.3.99.-). Catalysed by acyl-CoA dehydrogenase: FEM44_15735.
22. trans-Hex-2-enoyl-CoA <=> (S)-Hydroxyhexanoyl-CoA. (S)-Hydroxyhexanoyl-CoA <=> trans-Hex-2-enoyl-CoA + H2O (R04749, EC 4.2.1.17). Catalysed by 3-hydroxyacyl-CoA dehydrogenase / enoyl-CoA hydratase / 3-hydroxybutyryl-CoA epimerase: fadJ; 3-hydroxyacyl-CoA dehydrogenase / enoyl-CoA hydratase / 3-hydroxybutyryl-CoA epimerase / enoyl-CoA isomerase: fadB.
23. (S)-Hydroxyhexanoyl-CoA <=> 3-Oxohexanoyl-CoA. (S)-Hydroxyhexanoyl-CoA + NAD+ <=> 3-Oxohexanoyl-CoA + NADH + H+ (R04748, EC 1.1.1.35). Catalysed by 3-hydroxyacyl-CoA dehydrogenase / enoyl-CoA hydratase / 3-hydroxybutyryl-CoA epimerase: fadJ; 3-hydroxyacyl-CoA dehydrogenase / enoyl-CoA hydratase / 3-hydroxybutyryl-CoA epimerase / enoyl-CoA isomerase: fadB.
24. 3-Oxohexanoyl-CoA <=> Butanoyl-CoA + Acetyl-CoA. Acetyl-CoA + Butanoyl-CoA <=> CoA + 3-Oxohexanoyl-CoA (R01177, EC 2.3.1.16, 2.3.1.9). Catalysed by acetyl-CoA C-acetyltransferase: FEM44_04155; acetyl-CoA acyltransferase: fadI, fadA.
25. Butanoyl-CoA <=> Crotonoyl-CoA. Butanoyl-CoA + FAD <=> FADH2 + Crotonoyl-CoA (R01175, EC 1.3.99.-). Catalysed by acyl-CoA dehydrogenase: FEM44_15735.
26. Crotonoyl-CoA <=> (S)-3-Hydroxybutanoyl-CoA. (S)-3-Hydroxybutanoyl-CoA <=> Crotonoyl-CoA + H2O (R03026, EC 4.2.1.150, 4.2.1.17). Catalysed by short-chain-enoyl-CoA hydratase: FEM44_13705; 3-hydroxyacyl-CoA dehydrogenase / enoyl-CoA hydratase / 3-hydroxybutyryl-CoA epimerase: fadJ; 3-hydroxyacyl-CoA dehydrogenase / enoyl-CoA hydratase / 3-hydroxybutyryl-CoA epimerase / enoyl-CoA isomerase: fadB.
27. (S)-3-Hydroxybutanoyl-CoA <=> Acetoacetyl-CoA. (S)-3-Hydroxybutanoyl-CoA + NAD+ <=> Acetoacetyl-CoA + NADH + H+ (R01975, EC 1.1.1.35). Catalysed by 3-hydroxyacyl-CoA dehydrogenase / enoyl-CoA hydratase / 3-hydroxybutyryl-CoA epimerase: fadJ; 3-hydroxyacyl-CoA dehydrogenase / enoyl-CoA hydratase / 3-hydroxybutyryl-CoA epimerase / enoyl-CoA isomerase: fadB.
28. Acetoacetyl-CoA <=> Acetyl-CoA. 2 Acetyl-CoA <=> CoA + Acetoacetyl-CoA (R00238, EC 2.3.1.16, 2.3.1.9). Catalysed by acetyl-CoA C-acetyltransferase: FEM44_04155; acetyl-CoA acyltransferase: fadI, fadA.

## Tetrahydrofolate biosynthesis, GTP => THF (module M00126, complete in this genome)
1. GTP <=> Formamidopyrimidine nucleoside triphosphate. GTP + H2O <=> Formamidopyrimidine nucleoside triphosphate (R00428, EC 3.5.4.16). Catalysed by GTP cyclohydrolase IA: folE (FEM44_00990).
2. Formamidopyrimidine nucleoside triphosphate <=> 2,5-Diaminopyrimidine nucleoside triphosphate. Formamidopyrimidine nucleoside triphosphate + H2O <=> 2,5-Diaminopyrimidine nucleoside triphosphate + Formate (R05046, EC 3.5.4.16). Catalysed by GTP cyclohydrolase IA: folE.
3. 2,5-Diaminopyrimidine nucleoside triphosphate <=> 2,5-Diamino-6-(5'-triphosphoryl-3',4'-trihydroxy-2'-oxopentyl)-amino-4-oxopyrimidine (R05048, EC 3.5.4.16). Catalysed by GTP cyclohydrolase IA: folE.
4. 2,5-Diamino-6-(5'-triphosphoryl-3',4'-trihydroxy-2'-oxopentyl)-amino-4-oxopyrimidine <=> 7,8-Dihydroneopterin 3'-triphosphate. 7,8-Dihydroneopterin 3'-triphosphate + H2O <=> 2,5-Diamino-6-(5'-triphosphoryl-3',4'-trihydroxy-2'-oxopentyl)-amino-4-oxopyrimidine (R04639, EC 3.5.4.16). Catalysed by GTP cyclohydrolase IA: folE.
5. 7,8-Dihydroneopterin 3'-triphosphate <=> Dihydroneopterin phosphate. 7,8-Dihydroneopterin 3'-triphosphate + H2O <=> Dihydroneopterin phosphate + Diphosphate (R04638, EC 3.6.1.67). Catalysed by dihydroneopterin triphosphate diphosphatase: nudB (FEM44_24230).
6. Dihydroneopterin phosphate <=> 7,8-Dihydroneopterin. Reaction R04621. No gene is listed for this step.
  Alternative to steps 5-6: 7,8-Dihydroneopterin 3'-triphosphate <=> 7,8-Dihydroneopterin. 7,8-Dihydroneopterin 3'-triphosphate + 3 H2O <=> 7,8-Dihydroneopterin + 3 Orthophosphate (R04620, EC 3.1.3.1). Catalysed by alkaline phosphatase: phoA (FEM44_16455).
7. 7,8-Dihydroneopterin <=> 6-(Hydroxymethyl)-7,8-dihydropterin. 7,8-Dihydroneopterin <=> Glycolaldehyde + 6-(Hydroxymethyl)-7,8-dihydropterin (R03504, EC 4.1.2.25). Catalysed by 7,8-dihydroneopterin aldolase/epimerase/oxygenase: folB (FEM44_06365).
8. 6-(Hydroxymethyl)-7,8-dihydropterin <=> 6-Hydroxymethyl-7,8-dihydropterin diphosphate. ATP + 6-(Hydroxymethyl)-7,8-dihydropterin <=> AMP + 6-Hydroxymethyl-7,8-dihydropterin diphosphate (R03503, EC 2.7.6.3). Catalysed by 2-amino-4-hydroxy-6-hydroxymethyldihydropteridine diphosphokinase: folK (FEM44_15190).
9. From the product of step 7: 6-(Hydroxymethyl)-7,8-dihydropterin <=> Dihydropteroate. 6-(Hydroxymethyl)-7,8-dihydropterin + 4-Aminobenzoate <=> Dihydropteroate + H2O (R03066, EC 2.5.1.15). Catalysed by dihydropteroate synthase: folP (FEM44_06910).
10. From the product of step 8: 6-Hydroxymethyl-7,8-dihydropterin diphosphate <=> Dihydropteroate. 6-Hydroxymethyl-7,8-dihydropterin diphosphate + 4-Aminobenzoate <=> Diphosphate + Dihydropteroate (R03067, EC 2.5.1.15). Catalysed by dihydropteroate synthase: folP.
11. Dihydropteroate <=> Dihydrofolate. ATP + Dihydropteroate + L-Glutamate <=> ADP + Orthophosphate + Dihydrofolate (R02237, EC 6.3.2.12, 6.3.2.17). Catalysed by dihydrofolate synthase / folylpolyglutamate synthase: folC (FEM44_01755).
12. Dihydrofolate <=> Tetrahydrofolate. Tetrahydrofolate + NAD+ <=> Dihydrofolate + NADH + H+ (R00936, EC 1.5.1.3). Catalysed by dihydrofolate reductase: folA (FEM44_14735); dihydromonapterin reductase / dihydrofolate reductase: folM (FEM44_22955). Alternatively: Tetrahydrofolate + NADP+ <=> Dihydrofolate + NADPH + H+ (R00939, EC 1.5.1.3). Catalysed by dihydrofolate reductase: folA; dihydromonapterin reductase / dihydrofolate reductase: folM.

## Citrate cycle (TCA cycle, Krebs cycle) (module M00009, complete in this genome)
1. Acetyl-CoA + Oxaloacetate <=> Citrate. Citrate + CoA <=> Acetyl-CoA + H2O + Oxaloacetate (R00351, EC 2.3.3.1, 2.3.3.5). Catalysed by citrate synthase: gltA (FEM44_18005); 2-methylcitrate synthase: prpC (FEM44_16240).
2. Citrate <=> Isocitrate. Citrate <=> cis-Aconitate + H2O (R01325, EC 4.2.1.3). Catalysed by aconitate hydratase: FEM44_18360, acnA (FEM44_21440); aconitate hydratase 2 / 2-methylisocitrate dehydratase: acnB (FEM44_15065). Then: Isocitrate <=> cis-Aconitate + H2O (R01900, EC 4.2.1.3). Catalysed by aconitate hydratase: FEM44_18360, acnA; aconitate hydratase 2 / 2-methylisocitrate dehydratase: acnB. Alternatively: Citrate <=> Isocitrate (R01324, EC 4.2.1.3). Catalysed by aconitate hydratase: FEM44_18360, acnA; aconitate hydratase 2 / 2-methylisocitrate dehydratase: acnB.
3. Isocitrate <=> 2-Oxoglutarate. Isocitrate + NADP+ <=> Oxalosuccinate + NADPH + H+ (R01899, EC 1.1.1.42). Catalysed by isocitrate dehydrogenase: FEM44_20830. Then: Oxalosuccinate <=> 2-Oxoglutarate + CO2 (R00268, EC 1.1.1.42). Catalysed by isocitrate dehydrogenase: FEM44_20830. Alternatively: Isocitrate + NADP+ <=> 2-Oxoglutarate + CO2 + NADPH + H+ (R00267, EC 1.1.1.42). Catalysed by isocitrate dehydrogenase: FEM44_20830.
4. 2-Oxoglutarate + Enzyme N6-(lipoyl)lysine => [Dihydrolipoyllysine-residue succinyltransferase] S-succinyldihydrolipoyllysine. 2-Oxoglutarate + Thiamin diphosphate <=> 3-Carboxy-1-hydroxypropyl-ThPP + CO2 (R00621, EC 1.2.4.2). Catalysed by 2-oxoglutarate dehydrogenase E1 component: sucA (FEM44_18035). Then: 3-Carboxy-1-hydroxypropyl-ThPP + Enzyme N6-(lipoyl)lysine <=> [Dihydrolipoyllysine-residue succinyltransferase] S-succinyldihydrolipoyllysine + Thiamin diphosphate (R03316, EC 1.2.4.2). Catalysed by 2-oxoglutarate dehydrogenase E1 component: sucA. Alternatively: 2-Oxoglutarate + Enzyme N6-(lipoyl)lysine <=> [Dihydrolipoyllysine-residue succinyltransferase] S-succinyldihydrolipoyllysine + CO2 (R01700, EC 1.2.4.2). Catalysed by 2-oxoglutarate dehydrogenase E1 component: sucA.
5. [Dihydrolipoyllysine-residue succinyltransferase] S-succinyldihydrolipoyllysine => Succinyl-CoA + Enzyme N6-(dihydrolipoyl)lysine. Succinyl-CoA + Enzyme N6-(dihydrolipoyl)lysine <=> CoA + [Dihydrolipoyllysine-residue succinyltransferase] S-succinyldihydrolipoyllysine (R02570, EC 2.3.1.61). Catalysed by 2-oxoglutarate dehydrogenase E2 component (dihydrolipoamide succinyltransferase): odhB (FEM44_18040).
6. Enzyme N6-(dihydrolipoyl)lysine <=> Enzyme N6-(lipoyl)lysine. Enzyme N6-(dihydrolipoyl)lysine + NAD+ <=> Enzyme N6-(lipoyl)lysine + NADH + H+ (R07618, EC 1.8.1.4). Catalysed by dihydrolipoyl dehydrogenase: lpdA (FEM44_15055).
7. Succinyl-CoA <=> Succinate. ATP + Succinate + CoA <=> ADP + Orthophosphate + Succinyl-CoA (R00405, EC 6.2.1.5). Catalysed by succinyl-CoA synthetase alpha subunit: sucD (FEM44_18050); succinyl-CoA synthetase beta subunit: sucC (FEM44_18045).
8. Succinate <=> Fumarate. Quinone + Succinate <=> Hydroquinone + Fumarate (R02164, EC 1.3.5.1). Catalysed by succinate dehydrogenase flavoprotein subunit: sdhA (FEM44_18025); succinate dehydrogenase iron-sulfur subunit: FEM44_18030; succinate dehydrogenase cytochrome b subunit: sdhC (FEM44_18015); succinate dehydrogenase membrane anchor subunit: sdhD (FEM44_18020); succinate dehydrogenase flavoprotein subunit: frdA (FEM44_13435); succinate dehydrogenase iron-sulfur subunit: FEM44_13430; succinate dehydrogenase subunit C: frdC (FEM44_13425); succinate dehydrogenase subunit D: frdD (FEM44_13420).
9. Fumarate <=> (S)-Malate. (S)-Malate <=> Fumarate + H2O (R01082, EC 4.2.1.2). Catalysed by fumarate hydratase D: fumD (FEM44_23310); fumarate hydratase, class I: FEM44_12435, FEM44_18095, FEM44_22985; fumarate hydratase, class II: fumC (FEM44_22980); fumarate hydratase E: fumE (FEM44_04545).
10. (S)-Malate <=> Oxaloacetate. (S)-Malate + NAD+ <=> Oxaloacetate + NADH + H+ (R00342, EC 1.1.1.37). Catalysed by malate dehydrogenase: mdh (FEM44_07180). Alternatively: (S)-Malate + Quinone <=> Oxaloacetate + Hydroquinone (R00361, EC 1.1.5.4). Catalysed by malate dehydrogenase (quinone): mqo (FEM44_01280).

## De novo purine biosynthesis, PRPP + glutamine => IMP (module M00048, complete in this genome)
1. 5-Phospho-alpha-D-ribose 1-diphosphate + L-Glutamine <=> 5-Phosphoribosylamine. 5-Phosphoribosylamine + Diphosphate + L-Glutamate <=> L-Glutamine + 5-Phospho-alpha-D-ribose 1-diphosphate + H2O (R01072, EC 2.4.2.14). Catalysed by amidophosphoribosyltransferase: purF (FEM44_01740).
2. 5-Phosphoribosylamine <=> 5'-Phosphoribosylglycinamide. ATP + 5-Phosphoribosylamine + Glycine <=> ADP + Orthophosphate + 5'-Phosphoribosylglycinamide (R04144, EC 6.3.4.13). Catalysed by phosphoribosylamine---glycine ligase: purD (FEM44_11760).
3. 5'-Phosphoribosylglycinamide <=> 5'-Phosphoribosyl-N-formylglycinamide. 10-Formyltetrahydrofolate + 5'-Phosphoribosylglycinamide <=> Tetrahydrofolate + 5'-Phosphoribosyl-N-formylglycinamide (R04325, EC 2.1.2.2). Catalysed by phosphoribosylglycinamide formyltransferase 1: purN (FEM44_02470). Alternatively: Formate + ATP + 5'-Phosphoribosylglycinamide <=> ADP + Orthophosphate + 5'-Phosphoribosyl-N-formylglycinamide (R06974, EC 6.3.1.21). Catalysed by phosphoribosylglycinamide formyltransferase 2: purT (FEM44_24150).
4. 5'-Phosphoribosyl-N-formylglycinamide <=> 2-(Formamido)-N1-(5'-phosphoribosyl)acetamidine. ATP + 5'-Phosphoribosyl-N-formylglycinamide + L-Glutamine + H2O <=> ADP + Orthophosphate + 2-(Formamido)-N1-(5'-phosphoribosyl)acetamidine + L-Glutamate (R04463, EC 6.3.5.3). Catalysed by phosphoribosylformylglycinamidine synthase: purL (FEM44_02775).
5. 2-(Formamido)-N1-(5'-phosphoribosyl)acetamidine <=> Aminoimidazole ribotide. ATP + 2-(Formamido)-N1-(5'-phosphoribosyl)acetamidine <=> ADP + Orthophosphate + Aminoimidazole ribotide (R04208, EC 6.3.3.1). Catalysed by phosphoribosylformylglycinamidine cyclo-ligase: purM (FEM44_02465).
6. Aminoimidazole ribotide <=> 5-Carboxyamino-1-(5-phospho-D-ribosyl)imidazole. ATP + Aminoimidazole ribotide + HCO3- <=> ADP + Orthophosphate + 5-Carboxyamino-1-(5-phospho-D-ribosyl)imidazole (R07404, EC 6.3.4.18). Catalysed by 5-(carboxyamino)imidazole ribonucleotide synthase: purK (FEM44_17180).
7. 5-Carboxyamino-1-(5-phospho-D-ribosyl)imidazole <=> 1-(5-Phospho-D-ribosyl)-5-amino-4-imidazolecarboxylate (R07405, EC 5.4.99.18). Catalysed by 5-(carboxyamino)imidazole ribonucleotide mutase: purE (FEM44_17185).
8. 1-(5-Phospho-D-ribosyl)-5-amino-4-imidazolecarboxylate <=> 1-(5'-Phosphoribosyl)-5-amino-4-(N-succinocarboxamide)-imidazole. ATP + 1-(5-Phospho-D-ribosyl)-5-amino-4-imidazolecarboxylate + L-Aspartate <=> ADP + Orthophosphate + 1-(5'-Phosphoribosyl)-5-amino-4-(N-succinocarboxamide)-imidazole (R04591, EC 6.3.2.6). Catalysed by phosphoribosylaminoimidazole-succinocarboxamide synthase: purC (FEM44_02410).
